A KEGG organism pathway
Organism: Coccinella septempunctata (seven-spotted ladybird) (Eukaryotes > Animals > Insects > Coleoptera) (part 1 of 9)
Projected from a reference pathway through KEGG orthologs, so not all of it need apply to this organism.

Reaction sequence 1
1) Acetyl-[acyl-carrier protein] + Malonyl-[acyl-carrier protein] <=> Acetoacetyl-[acp]. Acetyl-[acyl-carrier protein] + Malonyl-[acyl-carrier protein] <=> Acetoacetyl-[acp] + CO2 + Acyl-carrier protein (R04355, EC 2.3.1.179, 2.3.1.85). Catalysed by fatty acid synthase, animal type: 123308581, 123309761, 123318444, 123320890, 123320891, 123321139, 123322789; 3-oxoacyl-[acyl-carrier-protein] synthase II: 123313007.
2) Acetoacetyl-[acp] <=> (3R)-3-Hydroxybutanoyl-[acyl-carrier protein]. (3R)-3-Hydroxybutanoyl-[acyl-carrier protein] + NADP+ <=> Acetoacetyl-[acp] + NADPH + H+ (R04533, EC 2.3.1.85). Catalysed by fatty acid synthase, animal type: 123308581, 123309761, 123318444, 123320890, 123320891, 123321139, 123322789.
3) (3R)-3-Hydroxybutanoyl-[acyl-carrier protein] <=> But-2-enoyl-[acyl-carrier protein]. (3R)-3-Hydroxybutanoyl-[acyl-carrier protein] <=> But-2-enoyl-[acyl-carrier protein] + H2O (R04428, EC 2.3.1.85). Catalysed by fatty acid synthase, animal type: 123308581, 123309761, 123318444, 123320890, 123320891, 123321139, 123322789.
4) But-2-enoyl-[acyl-carrier protein] <=> Butyryl-[acp]. Butyryl-[acp] + NADP+ <=> But-2-enoyl-[acyl-carrier protein] + NADPH + H+ (R04430, EC 2.3.1.85, 1.3.1.-). Catalysed by fatty acid synthase, animal type: 123308581, 123309761, 123318444, 123320890, 123320891, 123321139, 123322789; mitochondrial enoyl-[acyl-carrier protein] reductase / trans-2-enoyl-CoA reductase: 123316730.
5) Butyryl-[acp] + Malonyl-[acyl-carrier protein] <=> 3-Oxohexanoyl-[acp]. Butyryl-[acp] + Malonyl-[acyl-carrier protein] <=> 3-Oxohexanoyl-[acp] + CO2 + Acyl-carrier protein (R04952, EC 2.3.1.179, 2.3.1.85). Catalysed by fatty acid synthase, animal type: 123308581, 123309761, 123318444, 123320890, 123320891, 123321139, 123322789; 3-oxoacyl-[acyl-carrier-protein] synthase II: 123313007.
6) 3-Oxohexanoyl-[acp] <=> (3R)-3-Hydroxyhexanoyl-[acyl-carrier protein]. (3R)-3-Hydroxyhexanoyl-[acyl-carrier protein] + NADP+ <=> 3-Oxohexanoyl-[acp] + NADPH + H+ (R04953, EC 2.3.1.85). Catalysed by fatty acid synthase, animal type: 123308581, 123309761, 123318444, 123320890, 123320891, 123321139, 123322789.
7) (3R)-3-Hydroxyhexanoyl-[acyl-carrier protein] <=> trans-Hex-2-enoyl-[acp]. (3R)-3-Hydroxyhexanoyl-[acyl-carrier protein] <=> trans-Hex-2-enoyl-[acp] + H2O (R04954, EC 2.3.1.85). Catalysed by fatty acid synthase, animal type: 123308581, 123309761, 123318444, 123320890, 123320891, 123321139, 123322789.
8) trans-Hex-2-enoyl-[acp] <=> Hexanoyl-[acp]. Hexanoyl-[acp] + NADP+ <=> trans-Hex-2-enoyl-[acp] + NADPH + H+ (R04956, EC 2.3.1.85, 1.3.1.-). Catalysed by fatty acid synthase, animal type: 123308581, 123309761, 123318444, 123320890, 123320891, 123321139, 123322789; mitochondrial enoyl-[acyl-carrier protein] reductase / trans-2-enoyl-CoA reductase: 123316730.
9) Hexanoyl-[acp] + Malonyl-[acyl-carrier protein] <=> 3-Oxooctanoyl-[acp]. Hexanoyl-[acp] + Malonyl-[acyl-carrier protein] <=> 3-Oxooctanoyl-[acp] + CO2 + Acyl-carrier protein (R04957, EC 2.3.1.179, 2.3.1.85). Catalysed by fatty acid synthase, animal type: 123308581, 123309761, 123318444, 123320890, 123320891, 123321139, 123322789; 3-oxoacyl-[acyl-carrier-protein] synthase II: 123313007.
10) 3-Oxooctanoyl-[acp] <=> (3R)-3-Hydroxyoctanoyl-[acyl-carrier protein]. (3R)-3-Hydroxyoctanoyl-[acyl-carrier protein] + NADP+ <=> 3-Oxooctanoyl-[acp] + NADPH + H+ (R04536, EC 2.3.1.85). Catalysed by fatty acid synthase, animal type: 123308581, 123309761, 123318444, 123320890, 123320891, 123321139, 123322789.
11) (3R)-3-Hydroxyoctanoyl-[acyl-carrier protein] <=> trans-Oct-2-enoyl-[acp]. (3R)-3-Hydroxyoctanoyl-[acyl-carrier protein] <=> trans-Oct-2-enoyl-[acp] + H2O (R04537, EC 2.3.1.85). Catalysed by fatty acid synthase, animal type: 123308581, 123309761, 123318444, 123320890, 123320891, 123321139, 123322789.
12) trans-Oct-2-enoyl-[acp] <=> Octanoyl-[acp]. Octanoyl-[acp] + NADP+ <=> trans-Oct-2-enoyl-[acp] + NADPH + H+ (R04959, EC 2.3.1.85, 1.3.1.-). Catalysed by fatty acid synthase, animal type: 123308581, 123309761, 123318444, 123320890, 123320891, 123321139, 123322789; mitochondrial enoyl-[acyl-carrier protein] reductase / trans-2-enoyl-CoA reductase: 123316730.
13) Octanoyl-[acp] + Malonyl-[acyl-carrier protein] <=> 3-Oxodecanoyl-[acp]. Octanoyl-[acp] + Malonyl-[acyl-carrier protein] <=> 3-Oxodecanoyl-[acp] + CO2 + Acyl-carrier protein (R04960, EC 2.3.1.179, 2.3.1.85). Catalysed by fatty acid synthase, animal type: 123308581, 123309761, 123318444, 123320890, 123320891, 123321139, 123322789; 3-oxoacyl-[acyl-carrier-protein] synthase II: 123313007.
14) 3-Oxodecanoyl-[acp] <=> (3R)-3-Hydroxydecanoyl-[acyl-carrier protein]. (3R)-3-Hydroxydecanoyl-[acyl-carrier protein] + NADP+ <=> 3-Oxodecanoyl-[acp] + NADPH (R04534, EC 2.3.1.85). Catalysed by fatty acid synthase, animal type: 123308581, 123309761, 123318444, 123320890, 123320891, 123321139, 123322789.
15) (3R)-3-Hydroxydecanoyl-[acyl-carrier protein] <=> trans-Dec-2-enoyl-[acp]. (3R)-3-Hydroxydecanoyl-[acyl-carrier protein] <=> trans-Dec-2-enoyl-[acp] + H2O (R04535, EC 2.3.1.85). Catalysed by fatty acid synthase, animal type: 123308581, 123309761, 123318444, 123320890, 123320891, 123321139, 123322789.
16) trans-Dec-2-enoyl-[acp] <=> Decanoyl-[acp]. Decanoyl-[acp] + NADP+ <=> trans-Dec-2-enoyl-[acp] + NADPH + H+ (R04962, EC 2.3.1.85, 1.3.1.-). Catalysed by fatty acid synthase, animal type: 123308581, 123309761, 123318444, 123320890, 123320891, 123321139, 123322789; mitochondrial enoyl-[acyl-carrier protein] reductase / trans-2-enoyl-CoA reductase: 123316730.
17) Decanoyl-[acp] + Malonyl-[acyl-carrier protein] <=> 3-Oxododecanoyl-[acp]. Decanoyl-[acp] + Malonyl-[acyl-carrier protein] <=> 3-Oxododecanoyl-[acp] + CO2 + Acyl-carrier protein (R04963, EC 2.3.1.179, 2.3.1.85). Catalysed by fatty acid synthase, animal type: 123308581, 123309761, 123318444, 123320890, 123320891, 123321139, 123322789; 3-oxoacyl-[acyl-carrier-protein] synthase II: 123313007.
18) 3-Oxododecanoyl-[acp] <=> (3R)-3-Hydroxydodecanoyl-[acyl-carrier protein]. (3R)-3-Hydroxydodecanoyl-[acyl-carrier protein] + NADP+ <=> 3-Oxododecanoyl-[acp] + NADPH + H+ (R04964, EC 2.3.1.85). Catalysed by fatty acid synthase, animal type: 123308581, 123309761, 123318444, 123320890, 123320891, 123321139, 123322789.
19) (3R)-3-Hydroxydodecanoyl-[acyl-carrier protein] <=> trans-Dodec-2-enoyl-[acp]. (3R)-3-Hydroxydodecanoyl-[acyl-carrier protein] <=> trans-Dodec-2-enoyl-[acp] + H2O (R04965, EC 2.3.1.85). Catalysed by fatty acid synthase, animal type: 123308581, 123309761, 123318444, 123320890, 123320891, 123321139, 123322789.
20) trans-Dodec-2-enoyl-[acp] <=> Dodecanoyl-[acyl-carrier protein]. Dodecanoyl-[acyl-carrier protein] + NADP+ <=> trans-Dodec-2-enoyl-[acp] + NADPH + H+ (R04725, EC 2.3.1.85, 1.3.1.-). Catalysed by fatty acid synthase, animal type: 123308581, 123309761, 123318444, 123320890, 123320891, 123321139, 123322789; mitochondrial enoyl-[acyl-carrier protein] reductase / trans-2-enoyl-CoA reductase: 123316730.
21) Dodecanoyl-[acyl-carrier protein] + Malonyl-[acyl-carrier protein] <=> 3-Oxotetradecanoyl-[acp]. Dodecanoyl-[acyl-carrier protein] + Malonyl-[acyl-carrier protein] <=> 3-Oxotetradecanoyl-[acp] + CO2 + Acyl-carrier protein (R04726, EC 2.3.1.179, 2.3.1.85). Catalysed by fatty acid synthase, animal type: 123308581, 123309761, 123318444, 123320890, 123320891, 123321139, 123322789; 3-oxoacyl-[acyl-carrier-protein] synthase II: 123313007.
22) 3-Oxotetradecanoyl-[acp] <=> (3R)-3-Hydroxytetradecanoyl-[acyl-carrier protein]. (3R)-3-Hydroxytetradecanoyl-[acyl-carrier protein] + NADP+ <=> 3-Oxotetradecanoyl-[acp] + NADPH + H+ (R04566, EC 2.3.1.85). Catalysed by fatty acid synthase, animal type: 123308581, 123309761, 123318444, 123320890, 123320891, 123321139, 123322789.
23) (3R)-3-Hydroxytetradecanoyl-[acyl-carrier protein] <=> trans-Tetradec-2-enoyl-[acp]. (3R)-3-Hydroxytetradecanoyl-[acyl-carrier protein] <=> trans-Tetradec-2-enoyl-[acp] + H2O (R04568, EC 2.3.1.85). Catalysed by fatty acid synthase, animal type: 123308581, 123309761, 123318444, 123320890, 123320891, 123321139, 123322789.
24) trans-Tetradec-2-enoyl-[acp] <=> Tetradecanoyl-[acp]. Tetradecanoyl-[acp] + NADP+ <=> trans-Tetradec-2-enoyl-[acp] + NADPH + H+ (R04967, EC 2.3.1.85, 1.3.1.-). Catalysed by fatty acid synthase, animal type: 123308581, 123309761, 123318444, 123320890, 123320891, 123321139, 123322789; mitochondrial enoyl-[acyl-carrier protein] reductase / trans-2-enoyl-CoA reductase: 123316730.
25) Tetradecanoyl-[acp] + Malonyl-[acyl-carrier protein] <=> 3-Oxohexadecanoyl-[acp]. Tetradecanoyl-[acp] + Malonyl-[acyl-carrier protein] <=> 3-Oxohexadecanoyl-[acp] + CO2 + Acyl-carrier protein (R04968, EC 2.3.1.179, 2.3.1.85). Catalysed by fatty acid synthase, animal type: 123308581, 123309761, 123318444, 123320890, 123320891, 123321139, 123322789; 3-oxoacyl-[acyl-carrier-protein] synthase II: 123313007.
26) 3-Oxohexadecanoyl-[acp] <=> (3R)-3-Hydroxypalmitoyl-[acyl-carrier protein]. (3R)-3-Hydroxypalmitoyl-[acyl-carrier protein] + NADP+ <=> 3-Oxohexadecanoyl-[acp] + NADPH + H+ (R04543, EC 2.3.1.85). Catalysed by fatty acid synthase, animal type: 123308581, 123309761, 123318444, 123320890, 123320891, 123321139, 123322789.
27) (3R)-3-Hydroxypalmitoyl-[acyl-carrier protein] <=> trans-Hexadec-2-enoyl-[acp]. (3R)-3-Hydroxypalmitoyl-[acyl-carrier protein] <=> trans-Hexadec-2-enoyl-[acp] + H2O (R04544, EC 2.3.1.85). Catalysed by fatty acid synthase, animal type: 123308581, 123309761, 123318444, 123320890, 123320891, 123321139, 123322789.
28) trans-Hexadec-2-enoyl-[acp] <=> Hexadecanoyl-[acp]. Hexadecanoyl-[acp] + NADP+ <=> trans-Hexadec-2-enoyl-[acp] + NADPH + H+ (R04970, EC 2.3.1.85, 1.3.1.-). Catalysed by fatty acid synthase, animal type: 123308581, 123309761, 123318444, 123320890, 123320891, 123321139, 123322789; mitochondrial enoyl-[acyl-carrier protein] reductase / trans-2-enoyl-CoA reductase: 123316730.

Reaction sequence 2
1) Palmitoyl-CoA <=> trans-Hexadec-2-enoyl-CoA. Palmitoyl-CoA + FAD <=> trans-Hexadec-2-enoyl-CoA + FADH2 (R01279, EC 1.3.3.6, 1.3.8.7, 1.3.8.9). Catalysed by acyl-CoA oxidase: 123312731, 123313787, 123322123; acyl-CoA dehydrogenase: 123311348, 123318245; very long chain acyl-CoA dehydrogenase: Acadvl (123317940).
2) trans-Hexadec-2-enoyl-CoA <=> (S)-3-Hydroxyhexadecanoyl-CoA. (S)-3-Hydroxyhexadecanoyl-CoA <=> trans-Hexadec-2-enoyl-CoA + H2O (R04738, EC 4.2.1.17). Catalysed by enoyl-CoA hydratase: Echs1 (123317048); enoyl-CoA hydratase / long-chain 3-hydroxyacyl-CoA dehydrogenase: Mtpalpha (123312294).
3) (S)-3-Hydroxyhexadecanoyl-CoA <=> 3-Oxopalmitoyl-CoA. (S)-3-Hydroxyhexadecanoyl-CoA + NAD+ <=> 3-Oxopalmitoyl-CoA + NADH + H+ (R04737, EC 1.1.1.211, 1.1.1.35). Catalysed by 3-hydroxyacyl-CoA dehydrogenase: 123318026, 123318027; enoyl-CoA hydratase / long-chain 3-hydroxyacyl-CoA dehydrogenase: Mtpalpha.
4) 3-Oxopalmitoyl-CoA <=> Tetradecanoyl-CoA + Acetyl-CoA. Tetradecanoyl-CoA + Acetyl-CoA <=> CoA + 3-Oxopalmitoyl-CoA (R03991, EC 2.3.1.16). Catalysed by acetyl-CoA acyltransferase 2: yip2 (123306918); acetyl-CoA acyltransferase: Mtpbeta (123307694).
5) Tetradecanoyl-CoA <=> trans-Tetradec-2-enoyl-CoA. Tetradecanoyl-CoA + FAD <=> trans-Tetradec-2-enoyl-CoA + FADH2 (R03990, EC 1.3.3.6, 1.3.8.7, 1.3.8.9). Catalysed by acyl-CoA oxidase: 123312731, 123313787, 123322123; acyl-CoA dehydrogenase: 123311348, 123318245; very long chain acyl-CoA dehydrogenase: Acadvl.
6) trans-Tetradec-2-enoyl-CoA <=> (S)-3-Hydroxytetradecanoyl-CoA. (S)-3-Hydroxytetradecanoyl-CoA <=> trans-Tetradec-2-enoyl-CoA + H2O (R04740, EC 4.2.1.17). Catalysed by enoyl-CoA hydratase: Echs1; enoyl-CoA hydratase / long-chain 3-hydroxyacyl-CoA dehydrogenase: Mtpalpha.
7) (S)-3-Hydroxytetradecanoyl-CoA <=> 3-Oxotetradecanoyl-CoA. (S)-3-Hydroxytetradecanoyl-CoA + NAD+ <=> 3-Oxotetradecanoyl-CoA + NADH (R04739, EC 1.1.1.211, 1.1.1.35). Catalysed by 3-hydroxyacyl-CoA dehydrogenase: 123318026, 123318027; enoyl-CoA hydratase / long-chain 3-hydroxyacyl-CoA dehydrogenase: Mtpalpha.
8) 3-Oxotetradecanoyl-CoA <=> Lauroyl-CoA + Acetyl-CoA. Lauroyl-CoA + Acetyl-CoA <=> CoA + 3-Oxotetradecanoyl-CoA (R03858, EC 2.3.1.16). Catalysed by acetyl-CoA acyltransferase 2: yip2; acetyl-CoA acyltransferase: Mtpbeta.
9) Lauroyl-CoA <=> 2-trans-Dodecenoyl-CoA. Lauroyl-CoA + FAD <=> 2-trans-Dodecenoyl-CoA + FADH2 (R03857, EC 1.3.3.6, 1.3.8.7). Catalysed by acyl-CoA oxidase: 123312731, 123313787, 123322123; acyl-CoA dehydrogenase: 123311348, 123318245.
10) 2-trans-Dodecenoyl-CoA <=> (S)-3-Hydroxydodecanoyl-CoA. (S)-3-Hydroxydodecanoyl-CoA <=> 2-trans-Dodecenoyl-CoA + H2O (R04170, EC 4.2.1.17). Catalysed by enoyl-CoA hydratase: Echs1; enoyl-CoA hydratase / long-chain 3-hydroxyacyl-CoA dehydrogenase: Mtpalpha.
11) (S)-3-Hydroxydodecanoyl-CoA <=> 3-Oxododecanoyl-CoA. (S)-3-Hydroxydodecanoyl-CoA + NAD+ <=> 3-Oxododecanoyl-CoA + NADH + H+ (R04741, EC 1.1.1.211, 1.1.1.35). Catalysed by 3-hydroxyacyl-CoA dehydrogenase: 123318026, 123318027; enoyl-CoA hydratase / long-chain 3-hydroxyacyl-CoA dehydrogenase: Mtpalpha.
12) 3-Oxododecanoyl-CoA <=> Decanoyl-CoA + Acetyl-CoA. Decanoyl-CoA + Acetyl-CoA <=> CoA + 3-Oxododecanoyl-CoA (R04742, EC 2.3.1.16). Catalysed by acetyl-CoA acyltransferase 2: yip2; acetyl-CoA acyltransferase: Mtpbeta.
13) Decanoyl-CoA <=> trans-Dec-2-enoyl-CoA. Decanoyl-CoA + FAD <=> trans-Dec-2-enoyl-CoA + FADH2 (R04754, EC 1.3.3.6, 1.3.8.7). Catalysed by acyl-CoA oxidase: 123312731, 123313787, 123322123; acyl-CoA dehydrogenase: 123311348, 123318245.
14) trans-Dec-2-enoyl-CoA <=> (S)-Hydroxydecanoyl-CoA. (S)-Hydroxydecanoyl-CoA <=> trans-Dec-2-enoyl-CoA + H2O (R04744, EC 4.2.1.17). Catalysed by enoyl-CoA hydratase: Echs1; enoyl-CoA hydratase / long-chain 3-hydroxyacyl-CoA dehydrogenase: Mtpalpha.
15) (S)-Hydroxydecanoyl-CoA <=> 3-Oxodecanoyl-CoA. (S)-Hydroxydecanoyl-CoA + NAD+ <=> 3-Oxodecanoyl-CoA + NADH + H+ (R04743, EC 1.1.1.211, 1.1.1.35). Catalysed by 3-hydroxyacyl-CoA dehydrogenase: 123318026, 123318027; enoyl-CoA hydratase / long-chain 3-hydroxyacyl-CoA dehydrogenase: Mtpalpha.
16) 3-Oxodecanoyl-CoA <=> Octanoyl-CoA + Acetyl-CoA. Octanoyl-CoA + Acetyl-CoA <=> CoA + 3-Oxodecanoyl-CoA (R03778, EC 2.3.1.16). Catalysed by acetyl-CoA acyltransferase 2: yip2; acetyl-CoA acyltransferase: Mtpbeta.
17) Octanoyl-CoA <=> trans-Oct-2-enoyl-CoA. Octanoyl-CoA + FAD <=> trans-Oct-2-enoyl-CoA + FADH2 (R03777, EC 1.3.3.6, 1.3.8.7). Catalysed by acyl-CoA oxidase: 123312731, 123313787, 123322123; acyl-CoA dehydrogenase: 123311348, 123318245.
18) trans-Oct-2-enoyl-CoA <=> (S)-3-Hydroxyoctanoyl-CoA. (S)-3-Hydroxyoctanoyl-CoA <=> trans-Oct-2-enoyl-CoA + H2O (R04746, EC 4.2.1.17). Catalysed by enoyl-CoA hydratase: Echs1; enoyl-CoA hydratase / long-chain 3-hydroxyacyl-CoA dehydrogenase: Mtpalpha.
19) (S)-3-Hydroxyoctanoyl-CoA <=> 3-Oxooctanoyl-CoA. (S)-3-Hydroxyoctanoyl-CoA + NAD+ <=> 3-Oxooctanoyl-CoA + NADH + H+ (R04745, EC 1.1.1.211, 1.1.1.35). Catalysed by 3-hydroxyacyl-CoA dehydrogenase: 123318026, 123318027; enoyl-CoA hydratase / long-chain 3-hydroxyacyl-CoA dehydrogenase: Mtpalpha.
20) 3-Oxooctanoyl-CoA <=> Hexanoyl-CoA + Acetyl-CoA. Hexanoyl-CoA + Acetyl-CoA <=> CoA + 3-Oxooctanoyl-CoA (R04747, EC 2.3.1.16). Catalysed by acetyl-CoA acyltransferase 2: yip2; acetyl-CoA acyltransferase: Mtpbeta.
21) Hexanoyl-CoA <=> trans-Hex-2-enoyl-CoA. Hexanoyl-CoA + FAD <=> trans-Hex-2-enoyl-CoA + FADH2 (R04751, EC 1.3.3.6, 1.3.8.1, 1.3.8.5, 1.3.8.7). Catalysed by acyl-CoA oxidase: 123312731, 123313787, 123322123; butyryl-CoA dehydrogenase: 123316587, Arc42 (123320175); acyl-CoA dehydrogenase: 123311348, 123318245; short-chain 2-methylacyl-CoA dehydrogenase: 123323030.
22) trans-Hex-2-enoyl-CoA <=> (S)-Hydroxyhexanoyl-CoA. (S)-Hydroxyhexanoyl-CoA <=> trans-Hex-2-enoyl-CoA + H2O (R04749, EC 4.2.1.17). Catalysed by enoyl-CoA hydratase: Echs1; enoyl-CoA hydratase / long-chain 3-hydroxyacyl-CoA dehydrogenase: Mtpalpha.
23) (S)-Hydroxyhexanoyl-CoA <=> 3-Oxohexanoyl-CoA. (S)-Hydroxyhexanoyl-CoA + NAD+ <=> 3-Oxohexanoyl-CoA + NADH + H+ (R04748, EC 1.1.1.211, 1.1.1.35). Catalysed by 3-hydroxyacyl-CoA dehydrogenase: 123318026, 123318027; enoyl-CoA hydratase / long-chain 3-hydroxyacyl-CoA dehydrogenase: Mtpalpha.
24) 3-Oxohexanoyl-CoA <=> Butanoyl-CoA + Acetyl-CoA. Acetyl-CoA + Butanoyl-CoA <=> CoA + 3-Oxohexanoyl-CoA (R01177, EC 2.3.1.16, 2.3.1.9). Catalysed by acetyl-CoA C-acetyltransferase: 123315605, 123316133; acetyl-CoA acyltransferase 2: yip2; acetyl-CoA acyltransferase: Mtpbeta.
25) Butanoyl-CoA <=> Crotonoyl-CoA. Butanoyl-CoA + FAD <=> FADH2 + Crotonoyl-CoA (R01175, EC 1.3.3.6, 1.3.8.1, 1.3.8.7). Catalysed by acyl-CoA oxidase: 123312731, 123313787, 123322123; butyryl-CoA dehydrogenase: 123316587, Arc42; acyl-CoA dehydrogenase: 123311348, 123318245; short-chain 2-methylacyl-CoA dehydrogenase: 123323030.
26) Crotonoyl-CoA <=> (S)-3-Hydroxybutanoyl-CoA. (S)-3-Hydroxybutanoyl-CoA <=> Crotonoyl-CoA + H2O (R03026, EC 4.2.1.17). Catalysed by enoyl-CoA hydratase: Echs1; enoyl-CoA hydratase / long-chain 3-hydroxyacyl-CoA dehydrogenase: Mtpalpha.
27) (S)-3-Hydroxybutanoyl-CoA <=> Acetoacetyl-CoA. (S)-3-Hydroxybutanoyl-CoA + NAD+ <=> Acetoacetyl-CoA + NADH + H+ (R01975, EC 1.1.1.35). Catalysed by 3-hydroxyacyl-CoA dehydrogenase: 123318026, 123318027.
28) Acetoacetyl-CoA <=> Acetyl-CoA. 2 Acetyl-CoA <=> CoA + Acetoacetyl-CoA (R00238, EC 2.3.1.16, 2.3.1.9). Catalysed by acetyl-CoA C-acetyltransferase: 123315605, 123316133; acetyl-CoA acyltransferase 2: yip2; acetyl-CoA acyltransferase: Mtpbeta.

Reaction sequence 3
1) Acyl-CoA + Acetyl-CoA => 3-Oxoacyl-CoA. Acyl-CoA + Acetyl-CoA <=> CoA + 3-Oxoacyl-CoA (R00391, EC 2.3.1.16). Catalysed by acetyl-CoA acyltransferase 2: yip2; acetyl-CoA acyltransferase: Mtpbeta.
2) 3-Oxoacyl-CoA => (3S)-3-Hydroxyacyl-CoA. (3S)-3-Hydroxyacyl-CoA + NAD+ <=> 3-Oxoacyl-CoA + NADH + H+ (R01778, EC 1.1.1.211, 1.1.1.35). Catalysed by 3-hydroxyacyl-CoA dehydrogenase: 123318026, 123318027; enoyl-CoA hydratase / long-chain 3-hydroxyacyl-CoA dehydrogenase: Mtpalpha.
3) (3S)-3-Hydroxyacyl-CoA => trans-2,3-Dehydroacyl-CoA. (3S)-3-Hydroxyacyl-CoA <=> trans-2,3-Dehydroacyl-CoA + H2O (R02685, EC 4.2.1.17). Catalysed by enoyl-CoA hydratase: Echs1; enoyl-CoA hydratase / long-chain 3-hydroxyacyl-CoA dehydrogenase: Mtpalpha.
4) trans-2,3-Dehydroacyl-CoA => Acyl-CoA. Acyl-CoA + NADP+ <=> trans-2,3-Dehydroacyl-CoA + NADPH + H+ (R07162, EC 1.3.1.38). Catalysed by mitochondrial enoyl-[acyl-carrier protein] reductase / trans-2-enoyl-CoA reductase: 123316730.
5) From the substrate of step 1: Butanoyl-CoA + Acetyl-CoA <=> 3-Oxohexanoyl-CoA. Reaction R01177 (123315605, 123316133, yip2, Mtpbeta), as in step 24 of reaction sequence 2.
6) 3-Oxohexanoyl-CoA <=> (S)-Hydroxyhexanoyl-CoA. Reaction R04748 (123318026, 123318027, Mtpalpha), as in step 23 of reaction sequence 2.
7) (S)-Hydroxyhexanoyl-CoA <=> trans-Hex-2-enoyl-CoA. Reaction R04749 (Echs1, Mtpalpha), as in step 22 of reaction sequence 2.
8) trans-Hex-2-enoyl-CoA <=> Hexanoyl-CoA. trans-Hex-2-enoyl-CoA + NADPH + H+ <=> Hexanoyl-CoA + NADP+ (R06985, EC 1.3.1.38). Catalysed by mitochondrial enoyl-[acyl-carrier protein] reductase / trans-2-enoyl-CoA reductase: 123316730.
9) Hexanoyl-CoA + Acetyl-CoA <=> 3-Oxooctanoyl-CoA. Reaction R04747 (yip2, Mtpbeta), as in step 20 of reaction sequence 2.
10) 3-Oxooctanoyl-CoA <=> (S)-3-Hydroxyoctanoyl-CoA. Reaction R04745 (123318026, 123318027, Mtpalpha), as in step 19 of reaction sequence 2.
11) (S)-3-Hydroxyoctanoyl-CoA <=> trans-Oct-2-enoyl-CoA. Reaction R04746 (Echs1, Mtpalpha), as in step 18 of reaction sequence 2.
12) trans-Oct-2-enoyl-CoA <=> Octanoyl-CoA. Octanoyl-CoA + NADP+ <=> trans-Oct-2-enoyl-CoA + NADPH + H+ (R03776, EC 1.3.1.38). Catalysed by mitochondrial enoyl-[acyl-carrier protein] reductase / trans-2-enoyl-CoA reductase: 123316730.
13) Octanoyl-CoA + Acetyl-CoA <=> 3-Oxodecanoyl-CoA. Reaction R03778 (yip2, Mtpbeta), as in step 16 of reaction sequence 2.
14) 3-Oxodecanoyl-CoA <=> (S)-Hydroxydecanoyl-CoA. Reaction R04743 (123318026, 123318027, Mtpalpha), as in step 15 of reaction sequence 2.
15) (S)-Hydroxydecanoyl-CoA <=> trans-Dec-2-enoyl-CoA. Reaction R04744 (Echs1, Mtpalpha), as in step 14 of reaction sequence 2.
16) trans-Dec-2-enoyl-CoA <=> Decanoyl-CoA. Decanoyl-CoA + NADP+ <=> trans-Dec-2-enoyl-CoA + NADPH + H+ (R04753, EC 1.3.1.38). Catalysed by mitochondrial enoyl-[acyl-carrier protein] reductase / trans-2-enoyl-CoA reductase: 123316730.
17) Decanoyl-CoA + Acetyl-CoA <=> 3-Oxododecanoyl-CoA. Reaction R04742 (yip2, Mtpbeta), as in step 12 of reaction sequence 2.
18) 3-Oxododecanoyl-CoA <=> (S)-3-Hydroxydodecanoyl-CoA. Reaction R04741 (123318026, 123318027, Mtpalpha), as in step 11 of reaction sequence 2.
19) (S)-3-Hydroxydodecanoyl-CoA <=> 2-trans-Dodecenoyl-CoA. Reaction R04170 (Echs1, Mtpalpha), as in step 10 of reaction sequence 2.
20) 2-trans-Dodecenoyl-CoA <=> Lauroyl-CoA. Lauroyl-CoA + NADP+ <=> 2-trans-Dodecenoyl-CoA + NADPH + H+ (R03856, EC 1.3.1.38). Catalysed by mitochondrial enoyl-[acyl-carrier protein] reductase / trans-2-enoyl-CoA reductase: 123316730.
21) Lauroyl-CoA + Acetyl-CoA <=> 3-Oxotetradecanoyl-CoA. Reaction R03858 (yip2, Mtpbeta), as in step 8 of reaction sequence 2.
22) 3-Oxotetradecanoyl-CoA <=> (S)-3-Hydroxytetradecanoyl-CoA. Reaction R04739 (123318026, 123318027, Mtpalpha), as in step 7 of reaction sequence 2.
23) (S)-3-Hydroxytetradecanoyl-CoA <=> trans-Tetradec-2-enoyl-CoA. Reaction R04740 (Echs1, Mtpalpha), as in step 6 of reaction sequence 2.
24) trans-Tetradec-2-enoyl-CoA <=> Tetradecanoyl-CoA. Tetradecanoyl-CoA + NADP+ <=> trans-Tetradec-2-enoyl-CoA + NADPH + H+ (R03989, EC 1.3.1.38). Catalysed by mitochondrial enoyl-[acyl-carrier protein] reductase / trans-2-enoyl-CoA reductase: 123316730.
25) Tetradecanoyl-CoA + Acetyl-CoA <=> 3-Oxopalmitoyl-CoA. Reaction R03991 (yip2, Mtpbeta), as in step 4 of reaction sequence 2.
26) 3-Oxopalmitoyl-CoA <=> (S)-3-Hydroxyhexadecanoyl-CoA. Reaction R04737 (123318026, 123318027, Mtpalpha), as in step 3 of reaction sequence 2.
27) (S)-3-Hydroxyhexadecanoyl-CoA <=> trans-Hexadec-2-enoyl-CoA. Reaction R04738 (Echs1, Mtpalpha), as in step 2 of reaction sequence 2.
28) trans-Hexadec-2-enoyl-CoA <=> Palmitoyl-CoA. Palmitoyl-CoA + NADP+ <=> trans-Hexadec-2-enoyl-CoA + NADPH + H+ (R01278, EC 1.3.1.38). Catalysed by mitochondrial enoyl-[acyl-carrier protein] reductase / trans-2-enoyl-CoA reductase: 123316730.

Reaction sequence 4
1) Dolichyl phosphate <=> N-Acetyl-D-glucosaminyldiphosphodolichol. UDP-N-acetyl-alpha-D-glucosamine + Dolichyl phosphate <=> UMP + N-Acetyl-D-glucosaminyldiphosphodolichol (R05969, EC 2.7.8.15). Catalysed by UDP-N-acetylglucosamine--dolichyl-phosphate N-acetylglucosaminephosphotransferase: Alg7 (123309651).
2) N-Acetyl-D-glucosaminyldiphosphodolichol <=> N,N'-Chitobiosyldiphosphodolichol. UDP-N-acetyl-D-glucosamine + N-Acetyl-D-glucosaminyldiphosphodolichol <=> UDP + N,N'-Chitobiosyldiphosphodolichol (R05970, EC 2.4.1.141). Catalysed by beta-1,4-N-acetylglucosaminyltransferase: 123314884; beta-1,4-N-acetylglucosaminyltransferase: Alg14 (123319949).
3) N,N'-Chitobiosyldiphosphodolichol <=> (GlcNAc)2 (Man)1 (PP-Dol)1. GDP-D-mannose + N,N'-Chitobiosyldiphosphodolichol <=> GDP + G00003 (R05972, EC 2.4.1.142). Catalysed by beta-1,4-mannosyltransferase: Alg1 (123314931).
4) (GlcNAc)2 (Man)1 (PP-Dol)1 <=> (GlcNAc)2 (Man)2 (PP-Dol)1. GDP-D-mannose + G00003 <=> GDP + G00004 (R05973, EC 2.4.1.132). Catalysed by alpha-1,3/alpha-1,6-mannosyltransferase: 123308702, 123322596.
5) (GlcNAc)2 (Man)2 (PP-Dol)1 <=> (GlcNAc)2 (Man)3 (PP-Dol)1. GDP-D-mannose + G00004 <=> GDP + G00005 (R06238, EC 2.4.1.257). Catalysed by alpha-1,3/alpha-1,6-mannosyltransferase: 123308702, 123322596.
6) (GlcNAc)2 (Man)3 (PP-Dol)1 <=> (GlcNAc)2 (Man)4 (PP-Dol)1. G00005 + GDP-D-mannose <=> G10526 + GDP (R06127, EC 2.4.1.131). Catalysed by alpha-1,2-mannosyltransferase: 123320592.
7) (GlcNAc)2 (Man)4 (PP-Dol)1 <=> (GlcNAc)2 (Man)5 (PP-Dol)1. G10526 + GDP-D-mannose <=> G00006 + GDP (R06128, EC 2.4.1.131). Catalysed by alpha-1,2-mannosyltransferase: 123320592.
8) (GlcNAc)2 (Man)5 (PP-Dol)1 <=> (GlcNAc)2 (Man)6 (PP-Dol)1. Dolichyl phosphate D-mannose + G00006 <=> Dolichyl phosphate + G10595 (R06258, EC 2.4.1.258). Catalysed by alpha-1,3-mannosyltransferase: Alg3 (123319991).
9) (GlcNAc)2 (Man)6 (PP-Dol)1 <=> (GlcNAc)2 (Man)7 (PP-Dol)1. Dolichyl phosphate D-mannose + G10595 <=> Dolichyl phosphate + G10596 (R06259, EC 2.4.1.259). Catalysed by alpha-1,2-mannosyltransferase: 123311035.
10) (GlcNAc)2 (Man)7 (PP-Dol)1 <=> (GlcNAc)2 (Man)8 (PP-Dol)1. Dolichyl phosphate D-mannose + G10596 <=> Dolichyl phosphate + G10597 (R06260, EC 2.4.1.260). Catalysed by alpha-1,6-mannosyltransferase: 123308684.
11) (GlcNAc)2 (Man)8 (PP-Dol)1 <=> (GlcNAc)2 (Man)9 (PP-Dol)1. Dolichyl phosphate D-mannose + G10597 <=> Dolichyl phosphate + G00007 (R06261, EC 2.4.1.261). Catalysed by alpha-1,2-mannosyltransferase: 123311035.
12) From the substrate of step 1: Dolichyl phosphate <=> Dolichyl beta-D-glucosyl phosphate. UDP-glucose + Dolichyl phosphate <=> UDP + Dolichyl beta-D-glucosyl phosphate (R01005, EC 2.4.1.117). Catalysed by dolichyl-phosphate beta-glucosyltransferase: wol (123309192).
13) Dolichyl beta-D-glucosyl phosphate + (GlcNAc)2 (Man)9 (PP-Dol)1 <=> (Glc)1 (GlcNAc)2 (Man)9 (PP-Dol)1. Dolichyl D-glucosyl phosphate + G00007 <=> Dolichyl phosphate + G10598 (R06262, EC 2.4.1.267). Catalysed by alpha-1,3-glucosyltransferase: 123319896.
14) (Glc)1 (GlcNAc)2 (Man)9 (PP-Dol)1 <=> (Glc)2 (GlcNAc)2 (Man)9 (PP-Dol)1. Dolichyl D-glucosyl phosphate + G10598 <=> Dolichyl phosphate + G10599 (R06263, EC 2.4.1.265). Catalysed by alpha-1,3-glucosyltransferase: xit (123318741).
15) (Glc)2 (GlcNAc)2 (Man)9 (PP-Dol)1 <=> (Glc)3 (GlcNAc)2 (Man)9 (PP-Dol)1. Dolichyl D-glucosyl phosphate + G10599 <=> Dolichyl phosphate + G00008 (R06264, EC 2.4.1.256). Catalysed by alpha-1,2-glucosyltransferase: 123321282.

Reaction sequence 5
1) Acetyl-CoA + Oxaloacetate <=> Citrate. Citrate + CoA <=> Acetyl-CoA + H2O + Oxaloacetate (R00351, EC 2.3.3.1). Catalysed by citrate synthase: kdn (123310901).
2) Citrate <=> Isocitrate. Citrate <=> cis-Aconitate + H2O (R01325, EC 4.2.1.3). Catalysed by aconitate hydratase: 123311993, 123312496, 123318049. Then: Isocitrate <=> cis-Aconitate + H2O (R01900, EC 4.2.1.3). Catalysed by aconitate hydratase: 123311993, 123312496, 123318049. Alternatively: Citrate <=> Isocitrate (R01324, EC 4.2.1.3). Catalysed by aconitate hydratase: 123311993, 123312496, 123318049.
3) Isocitrate <=> 2-Oxoglutarate. Isocitrate + NADP+ <=> Oxalosuccinate + NADPH + H+ (R01899, EC 1.1.1.42). Catalysed by isocitrate dehydrogenase: 123310978, Idh (123313432), 123313889. Then: Oxalosuccinate <=> 2-Oxoglutarate + CO2 (R00268, EC 1.1.1.42). Catalysed by isocitrate dehydrogenase: 123310978, Idh, 123313889. Alternatively: Isocitrate + NADP+ <=> 2-Oxoglutarate + CO2 + NADPH + H+ (R00267, EC 1.1.1.42). Catalysed by isocitrate dehydrogenase: 123310978, Idh, 123313889. Alternatively: Isocitrate + NAD+ <=> 2-Oxoglutarate + CO2 + NADH + H+ (R00709, EC 1.1.1.41). Catalysed by isocitrate dehydrogenase (NAD+): Idh3b (123313347), Idh3a (123314866), 123319330, 123322086.
4) 2-Oxoglutarate + Enzyme N6-(lipoyl)lysine => [Dihydrolipoyllysine-residue succinyltransferase] S-succinyldihydrolipoyllysine. 2-Oxoglutarate + Thiamin diphosphate <=> 3-Carboxy-1-hydroxypropyl-ThPP + CO2 (R00621, EC 1.2.4.2). Catalysed by 2-oxoglutarate dehydrogenase E1 component: Nc73EF (123310676), 123310801. Then: 3-Carboxy-1-hydroxypropyl-ThPP + Enzyme N6-(lipoyl)lysine <=> [Dihydrolipoyllysine-residue succinyltransferase] S-succinyldihydrolipoyllysine + Thiamin diphosphate (R03316, EC 1.2.4.2). Catalysed by 2-oxoglutarate dehydrogenase E1 component: Nc73EF, 123310801. Alternatively: 2-Oxoglutarate + Enzyme N6-(lipoyl)lysine <=> [Dihydrolipoyllysine-residue succinyltransferase] S-succinyldihydrolipoyllysine + CO2 (R01700, EC 1.2.4.2). Catalysed by 2-oxoglutarate dehydrogenase E1 component: Nc73EF, 123310801.
5) [Dihydrolipoyllysine-residue succinyltransferase] S-succinyldihydrolipoyllysine => Succinyl-CoA + Enzyme N6-(dihydrolipoyl)lysine. Succinyl-CoA + Enzyme N6-(dihydrolipoyl)lysine <=> CoA + [Dihydrolipoyllysine-residue succinyltransferase] S-succinyldihydrolipoyllysine (R02570, EC 2.3.1.61). Catalysed by 2-oxoglutarate dehydrogenase E2 component (dihydrolipoamide succinyltransferase): 123306470.
6) Enzyme N6-(dihydrolipoyl)lysine <=> Enzyme N6-(lipoyl)lysine. Enzyme N6-(dihydrolipoyl)lysine + NAD+ <=> Enzyme N6-(lipoyl)lysine + NADH + H+ (R07618, EC 1.8.1.4). Catalysed by dihydrolipoyl dehydrogenase: 123312755, 123317064.
7) Succinyl-CoA <=> Succinate. GTP + Succinate + CoA <=> GDP + Orthophosphate + Succinyl-CoA (R00432, EC 6.2.1.4). Catalysed by succinyl-CoA synthetase alpha subunit: 123320836, Scsalpha1 (123321417); succinyl-CoA synthetase beta subunit: ScsbetaA (123310853), ScsbetaG (123321577). Alternatively: ITP + Succinate + CoA <=> IDP + Orthophosphate + Succinyl-CoA (R00727, EC 6.2.1.4). Catalysed by succinyl-CoA synthetase alpha subunit: 123320836, Scsalpha1; succinyl-CoA synthetase beta subunit: ScsbetaA, ScsbetaG.
8) Succinate <=> Fumarate. Quinone + Succinate <=> Hydroquinone + Fumarate (R02164, EC 1.3.5.1). Catalysed by succinate dehydrogenase (ubiquinone) flavoprotein subunit: SdhA (123316664); succinate dehydrogenase (ubiquinone) iron-sulfur subunit: SdhB (123313447); succinate dehydrogenase (ubiquinone) cytochrome b560 subunit: 123315777, 123318682; succinate dehydrogenase (ubiquinone) membrane anchor subunit: SdhD (123307464).
9) Fumarate <=> (S)-Malate. (S)-Malate <=> Fumarate + H2O (R01082, EC 4.2.1.2). Catalysed by fumarate hydratase, class II: 123310791.
10) (S)-Malate <=> Oxaloacetate. (S)-Malate + NAD+ <=> Oxaloacetate + NADH + H+ (R00342, EC 1.1.1.37). Catalysed by malate dehydrogenase: Mdh1 (123309893); malate dehydrogenase: 123309688, 123314504, 123317093, Mdh2 (123320086).

Reaction sequence 6
1) beta-D-Glucose 6-phosphate <=> D-Glucono-1,5-lactone 6-phosphate. beta-D-Glucose 6-phosphate + NADP+ <=> D-Glucono-1,5-lactone 6-phosphate + NADPH + H+ (R02736, EC 1.1.1.363, 1.1.1.49). Catalysed by glucose-6-phosphate 1-dehydrogenase: 123309744, Zw (123321621). Alternatively: beta-D-Glucose 6-phosphate + NAD+ <=> D-Glucono-1,5-lactone 6-phosphate + NADH + H+ (R10907, EC 1.1.1.363). Catalysed by glucose-6-phosphate 1-dehydrogenase: 123309744, Zw.

This pathway is Metabolic pathways - Coccinella septempunctata (seven-spotted ladybird).
KEGG pathway cset01100
Class: Pathway map
